One subsystem of Path2Models BMID000000142841, a genome-scale metabolic model of Mycobacterium canettii CIPT 140070010: 2 reactions and 2 genes.
The model assigns no subsystems; reactions are grouped by the KEGG pathway of their KEGG reaction, so a group may be only a fragment of its pathway. Arrows are two-way because the pipeline did not curate directions.

- H(+) + D-alanyl-D-alanine + ADP + phosphate ⇌ 2 D-alanine zwitterion + ATP in the intracellular. D-alanine:D-alanine ligase (ADP-forming) (EC 6.3.2.4), encoded by BN42_40985.
- D-alanine zwitterion ⇌ L-alanine zwitterion in the intracellular. alanine racemase (EC 5.1.1.1), encoded by BN42_50082.

Subsystem: D-Alanine metabolism